# Sulfur relay system - Enterobacter sp. SES19
KEGG pathway ente04122
Organism: Enterobacter sp. SES19 (Prokaryotes > Bacteria > Enterobacteria > Enterobacter)
The steps and any description are KEGG's general ones. This genome's genes are matched to them by orthology.
Only part of this genome's gene assignments is listed here.
Class: Genetic Information Processing > Folding, sorting and degradation

## Interactions and regulation (reference wiring, genes placed by orthology)
- Key: -> activation, -| inhibition, => induced expression, =| repressed expression, --- binding, -+- dissociation, ..> indirect effect, -/- lost interaction, ... state change.
- iscS -> sseA
- iscS -> tusA
- tusA -> tusD
- tusD -> tusC; tusE
- tusE -> mnmA (binding/association)
- moaD --- moeB
- moaD -> moaE
- iscS -> moeB
- tusB -> tusC
- iscS -> thiI

## Genes
- mnmA (GXP72_08950): tRNA-uridine 2-sulfurtransferase [K00566; EC 2.8.1.13]
- sseA (GXP72_17130): thiosulfate/3-mercaptopyruvate sulfurtransferase [K01011; EC 2.8.1.1, 2.8.1.2]
- thiI (GXP72_04925): tRNA uracil 4-sulfurtransferase [K03151; EC 2.8.1.4]
- thiS (GXP72_01210): sulfur carrier protein [K03154]
- moaE (GXP72_06705): molybdopterin synthase catalytic subunit [K03635; EC 2.8.1.12]
- moaD (GXP72_06700): sulfur-carrier protein [K03636]
- moaC (GXP72_06695): cyclic pyranopterin monophosphate synthase [K03637; EC 4.6.1.17]
- moaB (GXP72_06690): molybdopterin adenylyltransferase [K03638; EC 2.7.7.75]
- moaA (GXP72_06685): GTP 3',8-cyclase [K03639; EC 4.1.99.22]
- mog (GXP72_03365): molybdopterin adenylyltransferase [K03831; EC 2.7.7.75]
- tusA (GXP72_21320): tRNA 2-thiouridine synthesizing protein A [K04085; EC 2.8.1.-]
- iscS (GXP72_17180): cysteine desulfurase [K04487; EC 2.8.1.7]
- tusD (GXP72_20925): tRNA 2-thiouridine synthesizing protein D [K07235; EC 2.8.1.-]
- tusC (GXP72_20920): tRNA 2-thiouridine synthesizing protein C [K07236]
- tusB (GXP72_20915): tRNA 2-thiouridine synthesizing protein B [K07237]
- tusE (GXP72_07840): tRNA 2-thiouridine synthesizing protein E [K11179; EC 2.8.1.-]
- moeB (GXP72_06965): molybdopterin-synthase adenylyltransferase [K21029; EC 2.7.7.80]
